One subsystem of Model Exported from COBRA Toolbox (emilpaulitz/PCM), a genome-scale metabolic model of an organism or community that the file does not name: 5 reactions and 2 genes.

reaction | equation | compartment | EC | gene rule | PMID
(S)-malate:NAD+ oxidoreductase | Malate + NAD+ + 0.00206462 prot_G00675 -> NADH + Oxaloacetate + H+, proton | chloroplast | 1.1.1.37 | ATTaz_0_3G43220 | -
(S)-malate:NAD+ oxidoreductase (reversible) | NADH + Oxaloacetate + H+, proton + 0.00214443 prot_G00675 -> Malate + NAD+ | chloroplast | 1.1.1.37 | ATTaz_0_3G43220 | -
acetyl-CoA:oxaloacetate C-acetyltransferase (thioester-hydrolysing) | H2O, water + [FA0705] CoA 2:0 [Acetyl coenzyme A] + Oxaloacetate + 0.446751 prot_standard -> H+, proton + Citrate + CoA | chloroplast | 2.3.3.1, 2.3.3.3, 2.3.3.5, 2.3.3.16 | - | -
citrate hydro-lyase (cis-aconitate-forming) | Citrate + 4.71981 prot_G00457 -> H2O, water + cis-Aconitate | chloroplast | 4.2.1.3 | ATTaz_0_2G13570 | -
citrate hydro-lyase (cis-aconitate-forming) (reversible) | H2O, water + cis-Aconitate + 4.81058 prot_G00457 -> Citrate | chloroplast | 4.2.1.3 | ATTaz_0_2G13570 | -

Genes: ATTaz_0_3G43220, ATTaz_0_2G13570

Subsystem: MetaCyc:glyoxylate cycle